Polycyclic aromatic hydrocarbon degradation in Halothiobacillus neapolitanus (strain ATCC 23641 / c2)
Subsystem of Path2Models BMID000000140826, a genome-scale metabolic model of Halothiobacillus neapolitanus (strain ATCC 23641 / c2). It holds 1 reaction.
The model assigns no subsystems; reactions are grouped by the KEGG pathway of their KEGG reaction, so a group may be only a fragment of its pathway. Arrows are two-way because the pipeline did not curate directions.

1. Protocatechuate:oxygen 3,4-oxidoreductase (decyclizing), EC 1.13.11.3
   2 H(+) + 3-carboxy-cis,cis-muconate(3-) <-> 3,4-dihydroxybenzoate + dioxygen  (intracellular)